EMBL GEMs Rhodococcus hoagii 103S: Alternate Carbon Metabolism
Organism: Rhodococcus hoagii 103S
77 reactions and 73 genes.
The model file names no subsystems; reactions are grouped by the subsystem or pathway that their identifiers have in BiGG, VMH, KEGG or MetaCyc, so a group may be only a fragment of its pathway.

1. 2hh24dd hydratase
   H2O + 2-Hydroxyhepta-2-4-dienedioate -> 2,4-Dihydroxyhept-2-enedioate  (cytosol)
   Genes: WP_005515899.1

2. 2,4-dihydroxyhept-2-ene-1,7-dioic acid aldolase, EC 4.1.2.52
   2,4-Dihydroxyhept-2-enedioate -> Pyruvate + Succinic semialdehyde  (cytosol)

3. Methylisocitrate lyase, EC 4.1.3.30
   Methylisocitrate <-> Pyruvate + Succinate  (cytosol)
   Genes: WP_013414990.1

4. Propanoyl-CoA: succinate CoA-transferase, EC 2.8.3.1
   Propanoyl-CoA + Succinate -> Propionate (n-C3:0) + Succinyl-CoA  (cytosol)
   Genes: WP_013417563.1

5. Methylmalonyl-CoA mutase, EC 5.4.99.2
   Succinyl-CoA -> (R)-Methylmalonyl-CoA  (cytosol)
   Genes: WP_013415776.1 or (WP_013415979.1 and WP_013415980.1)

6. Methylmalonyl-CoA epimerase, EC 5.1.99.1
   (R)-Methylmalonyl-CoA <-> (S)-Methylmalonyl-CoA  (cytosol)
   Genes: WP_005513989.1 or WP_013417120.1

7. Methylmalonyl-CoA decarboxylase, EC 4.1.1.9
   H+ + (S)-Methylmalonyl-CoA -> CO2 + Propanoyl-CoA  (cytosol)

8. 2-methylcitrate synthase, EC 2.3.3.5
   H2O + Oxaloacetate + Propanoyl-CoA -> 2-Methylcitrate + CoA + H+  (cytosol)

9. 2-methylcitrate dehydratase, EC 4.2.1.79
   2-Methylcitrate -> Cis-2-Methylaconitate + H2O  (cytosol)
   Genes: WP_013414991.1

10. 2-methylisocitrate dehydratase, EC 4.2.1.99
   Cis-2-Methylaconitate + H2O <-> Methylisocitrate  (cytosol)

11. 3-hydroxycinnamate hydroxylase, EC 1.14.13.127
   3-hydroxycinnamic acid + H+ + NADH + O2 -> 2,3-dihydroxicinnamic acid + H2O + NAD+  (cytosol)
   Genes: WP_013416526.1

12. 2,3-dihydroxycinnamate 1,2-dioxygenase, EC 1.13.11.16
   2,3-dihydroxicinnamic acid + O2 -> H+ + 2-hydroxy-6-ketononatrienedioate  (cytosol)
   Genes: WP_005518450.1

13. 2-hydroxy-6-ketononotrienedioate hydrolase, EC 3.7.1.14
   H2O + 2-hydroxy-6-ketononatrienedioate -> Fumarate + H+ + 2-Oxopent-4-enoate  (cytosol)
   Genes: WP_005515608.1

14. 2-oxopent-4-enoate hydratase, EC 4.2.1.80
   H2O + 2-Oxopent-4-enoate -> 4-Hydroxy-2-oxopentanoate  (cytosol)
   Genes: WP_005515899.1 or WP_005517395.1

15. 4-hydroxy-2-oxopentanoate aldolase, EC 4.1.3.39
   4-Hydroxy-2-oxopentanoate -> Acetaldehyde + Pyruvate  (cytosol)
   Genes: WP_013417307.1

16. Aldehyde dehydrogenase (acetaldehyde, NAD), EC 1.2.1.5
   Acetaldehyde + H2O + NAD+ -> Acetate + 2 H+ + NADH  (cytosol)
   Genes: WP_005518334.1 or WP_013416783.1 or WP_013416910.1 or (WP_013415347.1 and WP_013416783.1)

17. Aldehyde dehydrogenase (acetaldehyde, NADP), EC 1.2.1.5
   Acetaldehyde + H2O + NADP+ -> Acetate + 2 H+ + NADPH  (cytosol)
   Genes: WP_013416910.1

18. 3-(3-hydroxy-phenyl)propionate hydroxylase, EC 1.14.13.127
   3-(3-hydroxy-phenyl)propionate + H+ + NADH + O2 -> 3-(2,3-Dihydroxyphenyl)propanoate + H2O + NAD+  (cytosol)
   Genes: WP_013416526.1

19. 2,3-dihydroxypheylpropionate 1,2-dioxygenase, EC 1.13.11.16
   3-(2,3-Dihydroxyphenyl)propanoate + O2 -> H+ + 2-Hydroxy-6-oxonona-2,4-diene-1,9-dioate  (cytosol)
   Genes: WP_005518450.1

20. 2-hydroxy-6-ketonona-2,4-dienedioic acid hydrolase, EC 3.7.1.14
   H2O + 2-Hydroxy-6-oxonona-2,4-diene-1,9-dioate -> H+ + 2-Oxopent-4-enoate + Succinate  (cytosol)
   Genes: WP_005515608.1

21. 5-dehydro-D-gluconate reductase, EC 1.1.1.69
   5-Dehydro-D-gluconate + H+ + NADPH <-> D-Gluconate + NADP+  (cytosol)
   Genes: WP_005515588.1

22. Gluconokinase, EC 2.7.1.12
   ATP + D-Gluconate -> 6-Phospho-D-gluconate + ADP + H+  (cytosol)
   Genes: WP_013417564.1

23. N-Acetylneuraminate lyase, EC 4.1.3.3
   N-Acetylneuraminate -> N-Acetyl-D-mannosamine + Pyruvate  (cytosol)

24. N-acetyl-D-mannosamine kinase, EC 2.7.1.60
   N-Acetyl-D-mannosamine + ATP -> N-Acetyl-D-mannosamine 6-phosphate + ADP + H+  (cytosol)

25. N-acetylmannosamine 6-phosphate epimerase, EC 5.1.3.9
   N-Acetyl-D-mannosamine 6-phosphate <-> N-Acetyl-D-glucosamine 6-phosphate  (cytosol)

26. Alcohol dehydrogenase (methanol), EC 1.1.1.244
   Methanol + NAD+ <-> Formaldehyde + H+ + NADH  (cytosol)
   Genes: WP_013417487.1 or WP_041674470.1

27. Alcohol dehydrogenase (glycerol), EC 1.1.1.72
   D-Glyceraldehyde + H+ + NADH <-> Glycerol + NAD+  (cytosol)
   Genes: WP_013414966.1 or WP_013416558.1 or WP_041674470.1

28. Glycerol kinase, EC 2.7.1.30
   ATP + Glycerol -> ADP + Glycerol 3-phosphate + H+  (cytosol)
   Genes: WP_041674380.1

29. Alcohol dehydrogenase (butanol), EC 1.1.1, 1.1.1.-
   NAD+ + Butanol <-> Butanal + H+ + NADH  (cytosol)
   Genes: WP_041674470.1

30. Aldehyde dehydrogenase (butanal, NAD)
   Butanal + H2O + NAD+ -> Butyrate (n-C4:0) + 2 H+ + NADH  (cytosol)
   Genes: WP_005518334.1

31. Aldehyde dehydrogenase (propanal, NADP)
   H2O + NADP+ + Propanal -> 2 H+ + NADPH + Propionate (n-C3:0)  (cytosol)
   Genes: WP_013416910.1

32. L-arabinose isomerase, EC 5.3.1.4
   L-Arabinose <-> L-Ribulose  (cytosol)

33. L-ribulokinase (L-ribulose), EC 2.7.1.16
   ATP + L-Ribulose -> ADP + H+ + L-Ribulose 5-phosphate  (cytosol)

34. L-ribulose-phosphate 4-epimerase, EC 5.1.3.4
   L-Ribulose 5-phosphate <-> D-Xylulose 5-phosphate  (cytosol)
   Genes: WP_013414631.1 or WP_013417327.1

35. Arginine deiminase, EC 3.5.3.6
   L-Arginine + H2O -> L-Citrulline + Ammonium  (cytosol)
   Genes: WP_013415205.1

36. D(-)-tartrate dehydratase, EC 4.2.1.81
   D-tartrate -> H2O + Oxaloacetate  (cytosol)
   Genes: WP_013415329.1

37. Hexokinase (D-fructose:ATP), EC 2.7.1.4
   ATP + D-Fructose -> ADP + D-Fructose 6-phosphate + H+  (cytosol)
   Genes: WP_005518044.1 or WP_013415051.1

38. Mannose-6-phosphate isomerase, EC 5.3.1.8
   D-Mannose 6-phosphate <-> D-Fructose 6-phosphate  (cytosol)
   Genes: WP_013416297.1 or WP_041674367.1

39. Hydroxypyruvate isomerase, EC 5.3.1.22
   Hydroxypyruvate <-> 2-Hydroxy-3-oxopropanoate  (cytosol)

40. Tartronate semialdehyde reductase, EC 1.1.1.60
   2-Hydroxy-3-oxopropanoate + H+ + NADH <-> (R)-Glycerate + NAD+  (cytosol)
   Genes: WP_013415345.1

41. Hydroxypyruvate reductase (NADH), EC 1.1.1.81
   H+ + Hydroxypyruvate + NADH -> (R)-Glycerate + NAD+  (cytosol)
   Genes: WP_013417403.1

42. B-galactosidase, EC 3.2.1.23
   H2O + Lactose -> D-Galactose + D-Glucose  (cytosol)
   Genes: WP_041674029.1

43. Galactokinase, EC 2.7.1.6
   ATP + D-Galactose <-> ADP + Alpha-D-Galactose 1-phosphate + H+  (cytosol)
   Genes: WP_013417150.1

44. UDPglucose--hexose-1-phosphate uridylyltransferase, EC 2.7.7.12
   Alpha-D-Galactose 1-phosphate + UDPglucose <-> D-Glucose 1-phosphate + UDPgalactose  (cytosol)

45. Phosphoglucomutase, EC 5.4.2.5
   D-Glucose 1-phosphate <-> D-Glucose 6-phosphate  (cytosol)
   Genes: WP_013416673.1

46. Alpha,alpha-trehalose-phosphate synthase (UDP-forming), EC 2.4.1.15
   D-Glucose 6-phosphate + UDPglucose -> H+ + Alpha,alpha'-Trehalose 6-phosphate + UDP  (cytosol)
   Genes: WP_013414890.1

47. Trehalose-phosphatase, EC 3.1.3.12
   H2O + Alpha,alpha'-Trehalose 6-phosphate -> Phosphate + Trehalose  (cytosol)
   Genes: WP_013414822.1 or (WP_013414822.1 and WP_013416152.1)

48. Maltose trehalose isomerase, EC 5.4.99.16
   Trehalose <-> Maltose  (cytosol)

49. UDPglucose 4-epimerase, EC 5.1.3.2
   UDPglucose <-> UDPgalactose  (cytosol)
   Genes: WP_005518091.1 or WP_013414573.1 or WP_013415808.1 or WP_013416756.1 or WP_022598419.1

50. Lactaldehyde dehydrogenase, EC 1.2.1.22
   H2O + L-Lactaldehyde + NAD+ -> 2 H+ + L-Lactate + NADH  (cytosol)
   Genes: WP_005518334.1 or WP_013414966.1 or WP_013416910.1 or WP_041674470.1

51. Lacaldehyde reductase (S-propane-1,2-diol forming), EC 1.1.1.77
   H+ + L-Lactaldehyde + NADH <-> (S)-Propane-1,2-diol + NAD+  (cytosol)

52. Maltooligosyltrehalose synthase (maltopentaose)
   Maltopentaose -> Maltotriosyltrehalose  (cytosol)

53. Maltooligosyltrehalose trehalohydrolase (maltotriosyltrehalose)
   H2O + Maltotriosyltrehalose -> Maltotriose + Trehalose  (cytosol)

54. Maltodextrin glucosidase (maltotriose), EC 3.2.1.20
   H2O + Maltotriose -> D-Glucose + Maltose  (cytosol)

55. Ring 1,2-phenylacetyl-CoA epoxidase (NADPH)
   H+ + NADPH + O2 + Phenylacetyl-CoA -> H2O + NADP+ + Ring 1,2-epoxyphenylacetyl-CoA  (cytosol)

56. Ring 1,2-epoxyphenylacetyl-CoA isomerase (oxepin-CoA forming)
   Ring 1,2-epoxyphenylacetyl-CoA <-> 2-oxepin-2(3H)-ylideneacetyl-CoA  (cytosol)
   Genes: WP_013417534.1

57. Oxepin-CoA hydrolase/ 3-oxo-5,6-dehydrosuberyl-CoA semialdehyde dehydrogenase (NADP+)
   2-oxepin-2(3H)-ylideneacetyl-CoA + 2 H2O + NADP+ -> 3-oxo-5,6-dehydrosuberyl-CoA + 2 H+ + NADPH  (cytosol)
   Genes: WP_005518341.1

58. 3-oxo-5,6-dehydrosuberyl-CoA thiolase, EC 2.3.1.223
   3-oxo-5,6-dehydrosuberyl-CoA + CoA -> 2,3-dehydroadipyl-CoA + Acetyl-CoA  (cytosol)
   Genes: WP_013416755.1 and WP_013417534.1

59. 2,3-dehydroadipyl-CoA hydratase, EC 4.2.1.17
   2,3-dehydroadipyl-CoA + H2O <-> (3S)-3-Hydroxyadipyl-CoA  (cytosol)
   Genes: WP_005513589.1 or WP_005515532.1 or WP_022597206.1

60. 3-hydroxyadipyl-CoA dehydrogenase (NAD+), EC 1.1.1.35
   (3S)-3-Hydroxyadipyl-CoA + NAD+ <-> H+ + NADH + 3-Oxoadipyl-CoA  (cytosol)

61. Phosphoglycolate phosphatase, EC 3.1.3.18
   2-Phosphoglycolate + H2O -> Glycolate + Phosphate  (cytosol)
   Genes: WP_005513872.1 or WP_013414585.1 or WP_013416433.1

62. Glycolate oxidase
   Glycolate + Ubiquinone-8 -> Glyoxylate + Ubiquinol-8  (cytosol)
   Genes: WP_013415575.1

63. Glycolate oxidase
   Glycolate + Menaquinone 8 -> Glyoxylate + Menaquinol 8  (cytosol)
   Genes: WP_013415575.1

64. Glycolate oxidase
   2-Demethylmenaquinone 8 + Glycolate -> 2-Demethylmenaquinol 8 + Glyoxylate  (cytosol)
   Genes: WP_013415575.1

65. Phosphomannomutase, EC 5.4.2.8
   D-Mannose 1-phosphate <-> D-Mannose 6-phosphate  (cytosol)
   Genes: WP_013416745.1 or WP_013416797.1 or WP_013416878.1

66. Mannose 6-phosphate phosphatase
   H2O + D-Mannose 6-phosphate -> D-Mannose + Phosphate  (cytosol)
   Genes: WP_013416132.1

67. Hexokinase (D-mannose:ATP), EC 2.7.1.7
   ATP + D-Mannose -> ADP + H+ + D-Mannose 6-phosphate  (cytosol)

68. Phosphopentomutase 2 (deoxyribose), EC 5.4.2.7
   2-Deoxy-D-ribose 1-phosphate <-> 2-Deoxy-D-ribose 5-phosphate  (cytosol)

69. Deoxyribose-phosphate aldolase, EC 4.1.2.4
   2-Deoxy-D-ribose 5-phosphate -> Acetaldehyde + Glyceraldehyde 3-phosphate  (cytosol)
   Genes: WP_013417034.1

70. Phenylpropanoate Dioxygenase, EC 1.14.12.19
   H+ + NADH + O2 + Phenylpropanoate -> Cis-3-(3-carboxyethyl)-3,5-cyclohexadiene-1,2-diol + NAD+  (cytosol)
   Genes: WP_005518472.1 and WP_005518474.1 and WP_013416854.1 and WP_041674394.1

71. 2,3-dihydroxyphenylpropionate dehydrogenase, EC 1.3.1.87
   Cis-3-(3-carboxyethyl)-3,5-cyclohexadiene-1,2-diol + NAD+ -> 3-(2,3-Dihydroxyphenyl)propanoate + H+ + NADH  (cytosol)
   Genes: WP_013416855.1

72. Ribokinase, EC 2.7.1.15
   ATP + D-Ribose -> ADP + H+ + Alpha-D-Ribose 5-phosphate  (cytosol)
   Genes: WP_013414630.1 or WP_013415797.1 or WP_013416495.1

73. Taurine dioxygenase, EC 1.14.11.17
   2-Oxoglutarate + O2 + Taurine -> Aminoacetaldehyde + CO2 + H+ + Sulfite + Succinate  (cytosol)
   Genes: WP_005515624.1

74. 3-methyl-2-oxobutanoate dehydrogenase (ferredoxin)
   3-Methyl-2-oxobutanoate + CoA + Ferredoxin (oxidized form 4:2) <-> CO2 + H+ + Isobutyryl-CoA + Ferredoxin (reduced form 4:2)  (cytosol)

75. 3-methyl-2-oxopentanoate dehydrogenase (ferredoxin)
   (S)-3-Methyl-2-oxopentanoate + CoA + Ferredoxin (oxidized form 4:2) <-> CO2 + H+ + 2-Methylbutanoyl-CoA + Ferredoxin (reduced form 4:2)  (cytosol)

76. Formyl-CoA Transferase, EC 2.8.3.16
   Formyl-CoA + Oxalate <-> Formate + Oxalyl-CoA  (cytosol)
   Genes: WP_005517412.1 or WP_013415342.1

77. Oxalyl-CoA decarboxylase, EC 4.1.1.8
   H+ + Oxalyl-CoA -> CO2 + Formyl-CoA  (cytosol)
   Genes: WP_013415343.1